AGORA2 Klebsiella pneumoniae subsp pneumoniae KPNIH16: Vitamin B6 metabolism
Organism: Klebsiella pneumoniae subsp pneumoniae KPNIH16
15 reactions and 28 genes.
Reactions are grouped by the subsystem they have in other AGORA2 strains.

reaction | equation | compartment | EC | gene rule | PMID
Erythrose 4-phosphate dehydrogenase | D-Erythrose 4-phosphate + H2O + NAD+ ⇌ 4-Phospho-D-erythronate + 2 H+ + NADH | cytoplasm | 1.2.1.72 | KPNIH16_RS15865 or KPNIH16_RS03310 or KPNIH16_RS14420 or KPNIH16_RS18035 | -
Erythronate 4-phosphate (4per) dehydrogenase | 4-Phospho-D-erythronate + NAD+ ⇌ H+ + NADH + 2-Oxo-3-hydroxy-4-phosphobutanoate | cytoplasm | 1.1.1.290 | 1128950.3.1249_4.peg or 1128950.3.1250_4.peg or 1128950.3.1783_4.peg or 1128950.3.213_3.peg or 1128950.3.975_4.peg | -
O-Phospho-4-hydroxy-L-threonine:2-oxoglutarate aminotransferase | L-glutamate + 2-Oxo-3-hydroxy-4-phosphobutanoate ⇌ 2-Oxoglutarate + O-Phospho-4-hydroxy-L-threonine | cytoplasm | 2.6.1.52 | 1128950.3.2869.peg | -
4-Hydroxy-L-threonine synthase | H2O + O-Phospho-4-hydroxy-L-threonine → 4-Hydroxy-L-threonine + phosphate | cytoplasm | 4.2.3.1 | KPNIH16_RS20540 or WP_002887863.1 | -
NAD-dependent threonine 4-phosphate dehydrogenase | NAD+ + O-Phospho-4-hydroxy-L-threonine ⇌ 2-Amino-3-oxo-4-phosphonooxybutyrate + H+ + NADH | cytoplasm | 1.1.1.262 | 1128950.3.1400_6.peg or 1128950.3.2791_7.peg | -
4-hydroxythreonine-4-phosphate dehydrogenase | 2-Amino-3-oxo-4-phosphonooxybutyrate + H+ → 3-Amino-2-oxopropyl phosphate + CO2 | cytoplasm | 1.1.1.262 | KPNIH16_RS20765 or KPNIH16_RS14000 or WP_004151623.1 | -
pyridoxine 5-phosphate synthase | 3-Amino-2-oxopropyl phosphate + 1-deoxy-D-xylulose 5-phosphate → 2 H2O + H+ + Pyridoxine 5-phosphate + phosphate | cytoplasm | 2.6.99.2 | 1128950.3.4132.peg | -
Pyridoxine 5-Phosphate Oxidase | O2 + Pyridoxine 5-phosphate → Hydrogen peroxide + Pyridoxal 5-phosphate | cytoplasm | 1.4.3.5 | 1128950.3.3368.peg | -
Pyridoxal 5-Phosphate Phosphatase | H2O + Pyridoxal 5-phosphate → phosphate + Pyridoxal | cytoplasm | 3.1.3.74 | 1128950.3.1119_16.peg | -
Pyridoxal Kinase | ATP + Pyridoxal → ADP + H+ + Pyridoxal 5-phosphate | cytoplasm | 2.7.1.35 | 1128950.3.266_11.peg or 1128950.3.3370_11.peg | -
pyridoxine 5-phosphate oxidase (anaerboic | NAD+ + Pyridoxine 5-phosphate → H+ + NADH + Pyridoxal 5-phosphate | cytoplasm | 1.4.3.5 | - | -
4-(phosphonooxy)threonine:NAD oxidoreductase | NAD+ + O-Phospho-4-hydroxy-L-threonine ⇌ 3-Amino-2-oxopropyl phosphate + CO2 + NADH | cytoplasm | - | WP_004151623.1 or KPNIH16_RS14000 or KPNIH16_RS20765 | -
Pyridoxamine Kinase | ATP + Pyridoxamine → ADP + H+ + Pyridoxamine 5-phosphate | cytoplasm | 2.7.1.35 | KPNIH16_RS11175 or KPNIH16_RS26305 or WP_002907739.1 or KPNIH16_RS20535 or WP_002887853.1 | -
Pyridoxamine 5-Phosphate Oxidase | H2O + O2 + Pyridoxamine 5-phosphate → Hydrogen peroxide + Ammonium + Pyridoxal 5-phosphate | cytoplasm | 1.4.3.5 | KPNIH16_RS11185 | -
Pyridoxine Kinase | ATP + Pyridoxine → ADP + H+ + Pyridoxine 5-phosphate | cytoplasm | 2.7.1.35 | WP_002907739.1 or KPNIH16_RS11175 or KPNIH16_RS26305 or WP_002887853.1 or KPNIH16_RS20535 | -